iML1515_plus_SACA (klamt-lab/SACA_calculations): Transport, Outer Membrane
Organism: Escherichia coli str. K-12 substr. MG1655
57 reactions and 24 genes.
The model file names no subsystems; reactions are grouped by the subsystem or pathway that their identifiers have in BiGG, VMH, KEGG or MetaCyc, so a group may be only a fragment of its pathway.

1. Guanine transport via diffusion (extracellular to periplasm) (GUAtex)
   Guanine [extracellular space] ⇌ Guanine [periplasm]
   Genes: tsx

2. Inosine transport via diffusion (extracellular to periplasm) (INStex)
   Inosine [extracellular space] ⇌ Inosine [periplasm]
   Genes: tsx

3. Coprogen transport via ton system (extracellular) (CPGNtonex)
   Coprogen [extracellular space] + H+ [periplasm] → Coprogen [periplasm] + H+ [cytosol]
   Genes: fhuE and tonB and exbD and exbB

4. MaltoseMaltotriose transport via diffusion (extracellular to periplasm) irreversible (MALTtexi)
   Maltose [extracellular space] → Maltose [periplasm]
   Genes: lamB

5. Ferric-dicitrate transport via ton system (extracellular) (FE3DCITtonex)
   Fe(III)dicitrate [extracellular space] + H+ [periplasm] → Fe(III)dicitrate [periplasm] + H+ [cytosol]
   Genes: tonB and exbD and exbB and fecA

6. Fe-enterobactin transport via ton system (extracellular) (FEENTERtonex)
   Fe-enterobactin [extracellular space] + H+ [periplasm] → Fe-enterobactin [periplasm] + H+ [cytosol]
   Genes: fepA and tonB and exbD and exbB

7. Maltotriose transport via diffusion (extracellular to periplasm) irreversible (MALTTRtexi)
   Maltotriose [extracellular space] → Maltotriose [periplasm]
   Genes: lamB

8. MaltotetraoseMaltotriose transport via diffusion (extracellular to periplasm) irreversible (MALTTTRtexi)
   Maltotetraose [extracellular space] → Maltotetraose [periplasm]
   Genes: lamB

9. MaltopentaoseMaltotriose transport via diffusion (extracellular to periplasm) irreversible (MALTPTtexi)
   Maltopentaose [extracellular space] → Maltopentaose [periplasm]
   Genes: lamB

10. Deoxyuridine transport via diffusion (extracellular to periplasm) (DURItex)
   Deoxyuridine [extracellular space] ⇌ Deoxyuridine [periplasm]
   Genes: tsx

11. Aerobactin secretion (to extracellular) (ARBTNtex)
   Aerobactin minus Fe3 [periplasm] + H+ [periplasm] → Aerobactin minus Fe3 [extracellular space] + H+ [cytosol]

12. Uridine transport via diffusion (extracellular to periplasm) (URItex)
   Uridine [extracellular space] ⇌ Uridine [periplasm]
   Genes: tsx

13. Protoheme transport irreversible out via diffusion (periplasm to extracellular) (PHEMEtiex)
   Protoheme [periplasm] → Protoheme [extracellular space]

14. Fatty acid (dodecanoate) transport via facilitated irreversible diffusion (extracellular to periplasm) (DDCAtexi)
   Dodecanoate (n-C12:0) [extracellular space] → Dodecanoate (n-C12:0) [periplasm]
   Genes: fadL

15. Tetradecanoate transport via facilitated irreversible diffusion (extracellular to periplasm) (TTDCAtexi)
   Tetradecanoate (n-C14:0) [extracellular space] → Tetradecanoate (n-C14:0) [periplasm]
   Genes: fadL

16. Hexadecanoate transport via facilitated irreversible diffusion (extracellular to periplasm) (HDCAtexi)
   Hexadecanoate (n-C16:0) [extracellular space] → Hexadecanoate (n-C16:0) [periplasm]
   Genes: fadL

17. Octadecanoate transport via facilitated irreversible diffusion (extracellular to periplasm) (OCDCAtexi)
   Octadecanoate (n-C18:0) [extracellular space] → Octadecanoate (n-C18:0) [periplasm]
   Genes: fadL

18. Octadecenoate (n-C18:1) transport via facilitated irreversible diffusion (extracellular to periplasm) (OCDCEAtexi)
   Octadecenoate (n-C18:1) [extracellular space] → Octadecenoate (n-C18:1) [periplasm]
   Genes: fadL

19. Ferrichrome transport via ton system (extracellular) (FECRMtonex)
   Ferrichrome [extracellular space] + H+ [periplasm] → Ferrichrome [periplasm] + H+ [cytosol]
   Genes: tonB and exbD and exbB and fhuA

20. Aerobactin transport via ton system (extracellular) (ARBTNtonex)
   Aerobactin [extracellular space] + H+ [periplasm] → Aerobactin [periplasm] + H+ [cytosol]

21. Adenosine transport via diffusion (extracellular to periplasm) (ADNtex)
   Adenosine [extracellular space] ⇌ Adenosine [periplasm]
   Genes: tsx

22. Fe(III)hydroxamine transport via ton system (extracellular) (FE3HOXtonex)
   Fe(III)hydroxamate [extracellular space] + H+ [periplasm] → Fe(III)hydroxamate [periplasm] + H+ [cytosol]
   Genes: tonB and exbD and exbB and fhuA

23. 1,4-alpha-D-glucan transport via diffusion (extracellular to periplasm) irreversible (14GLUCANtexi), EC 2.4.1.161
   1,4-alpha-D-glucan [extracellular space] → 1,4-alpha-D-glucan [periplasm]
   Genes: lamB

24. Deoxyadenosine transport via diffusion (extracellular to periplasm) (DADNtex)
   Deoxyadenosine [extracellular space] ⇌ Deoxyadenosine [periplasm]
   Genes: tsx

25. Deoxycytidine transport via diffusion (extracellular to periplasm) (DCYTtex)
   Deoxycytidine [extracellular space] ⇌ Deoxycytidine [periplasm]
   Genes: tsx

26. N-acetylneuraminate transport via diffusion (extracellular to periplasm) (ACNAMtex)
   N-Acetylneuraminate [extracellular space] ⇌ N-Acetylneuraminate [periplasm]
   Genes: ompC

27. Copper transport out via proton antiport (CUt3)
   Cu+ [cytosol] + H+ [extracellular space] → Cu+ [extracellular space] + H+ [cytosol]
   Genes: cusC and cusB and cusF and cusA

28. Tetradecenoate transport via facilitated irreversible diffusion (extracellular to periplasm) (TTDCEAtexi)
   Tetradecenoate (n-C14:1) [extracellular space] → Tetradecenoate (n-C14:1) [periplasm]
   Genes: fadL

29. Hexadecenoate transport via facilitated irreversible diffusion (extracellular to periplasm) (HDCEAtexi)
   Hexadecenoate (n-C16:1) [extracellular space] → Hexadecenoate (n-C16:1) [periplasm]
   Genes: fadL

30. Maltohexaose transport via diffusion (extracellular to periplasm) irreversible (MALTHXtexi)
   Maltohexaose [extracellular space] → Maltohexaose [periplasm]
   Genes: lamB

31. Ferric 2,3-dihydroxybenzoylserine transport via ton system (extracellular) (FE3DHBZStonex)
   Ferric 2,3-dihydroxybenzoylserine [extracellular space] + H+ [periplasm] → Ferric 2,3-dihydroxybenzoylserine [periplasm] + H+ [cytosol]
   Genes: tonB and exbD and exbB and cirA

32. Ferroxamine transport via ton system (extracellular) (FEOXAMtonex)
   Generic ferrioxamine-Fe-III [extracellular space] + H+ [periplasm] → Generic ferrioxamine-Fe-III [periplasm] + H+ [cytosol]
   Genes: fhuA and tonB and exbD and exbB

33. Glucose transport via diffusion (extracellular to periplasm) (GLCtex_copy2)
   D-Glucose [extracellular space] ⇌ D-Glucose [periplasm]
   Genes: ompC

34. Myo-inositol phosphate transport via diffusion (extracellular to periplasm) (MINOHPtexi)
   Myo-Inositol hexakisphosphate [extracellular space] → Myo-Inositol hexakisphosphate [periplasm]

35. Chloramphenicol transport via TolC system (CMtpp)
   Chloramphenicol [periplasm] + H+ [periplasm] → Chloramphenicol [extracellular space] + H+ [cytosol]
   Genes: acrA and tolC and acrB

36. Fusidic acid transport via TolC system (FUSAtpp)
   Fusidic acid [periplasm] + H+ [periplasm] → Fusidic acid [extracellular space] + H+ [cytosol]
   Genes: acrA and tolC and acrD

37. Minocycline transport via TolC system (MINCYCtpp)
   H+ [periplasm] + Minocycline [periplasm] → H+ [cytosol] + Minocycline [extracellular space]
   Genes: acrA and tolC and acrB

38. Doxorubicin transport via TolC system (DOXRBCNtpp)
   Doxorubicin [periplasm] + H+ [periplasm] → Doxorubicin [extracellular space] + H+ [cytosol]
   Genes: acrA and tolC and acrD

39. Tetracycline transport via TolC system (TTRCYCtpp)
   H+ [periplasm] + Tetracycline [periplasm] → H+ [cytosol] + Tetracycline [extracellular space]
   Genes: acrA and tolC and acrB

40. Methane Transport(extracellular via diffusion) (CH4tex)
   Methane [extracellular space] ⇌ Methane [periplasm]

41. 2,3-dihydroxypropane 1-sulfonate transport via diffusion (DHPStex)
   2,3-Dihydroxypropane-1-sulfonate [extracellular space] ⇌ 2,3-Dihydroxypropane-1-sulfonate [periplasm]
   Genes: ompL

42. FMN transport, outer membrane (FMNtex)
   FMN [periplasm] ⇌ FMN [extracellular space]
   Genes: ompN

43. FAD transport, outer membrane (FADtex)
   FAD [periplasm] ⇌ FAD [extracellular space]
   Genes: ompF

44. 2-Deoxy-D-glucose transport via diffusion (extracellular) (2DGLCtex)
   2 Deoxy D glucose [extracellular space] ⇌ 2 Deoxy D glucose [periplasm]
   Genes: ompF

45. Sulphoquinovose transport via diffusion (SQtex)
   Sulphoquinovose [extracellular space] ⇌ Sulphoquinovose [periplasm]
   Genes: ompL

46. Cob(1)alamin transport via ton system (extermal) (CBL1tonex)
   Cob(I)alamin [extracellular space] + H+ [periplasm] → Cob(I)alamin [periplasm] + H+ [cytosol]
   Genes: tonB and exbD and exbB and btuB

47. Cobinamide transport via ton system (extermal) (CBItonex)
   Cobinamide [extracellular space] + H+ [periplasm] → Cobinamide [periplasm] + H+ [cytosol]
   Genes: tonB and exbD and exbB and btuB

48. 1-O-methyl-Beta-D-glucuronate via diffusion (extracellular) (METGLCURtex)
   1-O-methyl-Beta-D-glucuronate [extracellular space] ⇌ 1-O-methyl-Beta-D-glucuronate [periplasm]
   Genes: ompF

49. Ai2 transport, outer membrane (AI2tex)
   (2R,4S)-2-methyl-2,3,3,4-tetrahydroxytetrahydrofuran [extracellular space] ⇌ (2R,4S)-2-methyl-2,3,3,4-tetrahydroxytetrahydrofuran [periplasm]
   Genes: ompN

50. Cesium transport via diffusion (CS1tex)
   Cesium ion [extracellular space] ⇌ Cesium ion [periplasm]
   Genes: ompN

51. Adenosylcobalimin transport via ton system (extermal) (ADOCBLtonex)
   Adenosylcobalamin [extracellular space] + H+ [periplasm] → Adenosylcobalamin [periplasm] + H+ [cytosol]
   Genes: tonB and exbD and exbB and btuB

52. Methylphosphonic acid transport via diffusion (extracellular to periplasm) (MEPNtex)
   Methylphosphonic acid [extracellular space] ⇌ Methylphosphonic acid [periplasm]
   Genes: ompN

53. P-aminobenzoyl glutamate transport via diffusion (extracellular to periplasm) (4ABZGLUtex)
   4-aminobenzoyl-glutamate [extracellular space] ⇌ 4-aminobenzoyl-glutamate [periplasm]
   Genes: ompF

54. Rifampin transport via diffusion (extracellular to periplasm) (RFAMPtex)
   Rifampin [extracellular space] ⇌ Rifampin [periplasm]
   Genes: none (spontaneous)

55. Rifampin transport via TolC system (RFAMPtpp)
   H+ [periplasm] + Rifampin [periplasm] → H+ [cytosol] + Rifampin [extracellular space]
   Genes: acrA and tolC and acrD

56. Novobiocin transport via TolC system (NOVBCNtpp)
   H+ [periplasm] + Novobiocin [periplasm] → H+ [cytosol] + Novobiocin [extracellular space]
   Genes: acrA and tolC and acrB

57. Novobiocin transport via diffusion (extracellular to periplasm) (NOVBCNtex)
   Novobiocin [extracellular space] ⇌ Novobiocin [periplasm]
   Genes: none (spontaneous)

Genes: tsx, fhuE, tonB, exbD, exbB, lamB, fecA, fepA, fadL, fhuA, ompC, cusC, cusB, cusF, cusA, cirA, acrA, tolC, acrB, acrD, ompL, ompN, ompF, btuB